SRR9222132.asm1 (Gibbons-Lab/2021_microbiome_course_data): genome-scale metabolic model of an organism or community that the file does not name
File SRR9222132.asm1.xml.gz in the GitHub repository Gibbons-Lab/2021_microbiome_course_data.
Description: This model was built with CarveMe version 1.5.1

The model has 2301 reactions, 1425 metabolites and 594 genes. Metabolites by compartment: cytosol 942, extracellular space 250, periplasm 233.
The model file names no subsystems; reactions are grouped by the subsystem or pathway that their identifiers have in BiGG, VMH, KEGG or MetaCyc, so a group may be only a fragment of its pathway.

Subsystems (reactions, genes):
- Exchange and demand reactions: 246, 0
- Transport, Inner Membrane: 187, 100
- Transport: 175, 136
- Nucleotide Salvage Pathway: 111, 51
- Alternate Carbon Metabolism: 103, 74
- Cofactor and Prosthetic Group Biosynthesis: 102, 68
- Glycerophospholipid metabolism: 99, 13
- Transport, Outer Membrane Porin: 84, 1
- PHAs Metabolism: 71, 2
- Amino Acid Metabolism: 64, 33
- Reactions with no subsystem: 47, 34
- Transport, extracellular: 45, 36
- Cell Envelope Biosynthesis: 43, 24
- Nucleotide Metabolism: 39, 16
- Inorganic Ion Transport and Metabolism: 38, 40
- Arginine and proline metabolism: 36, 19
- Glycolysis / Gluconeogenesis: 29, 40
- Purine and Pyrimidine Biosynthesis: 28, 32
- Methionine Metabolism: 28, 18
- Tyrosine, Tryptophan, and Phenylalanine Metabolism: 26, 29
- Transport, Outer Membrane: 23, 1
- Cofactor and Prosthetic Group Metabolism: 21, 23
- Amino acids and related molecules: 20, 15
- Membrane Lipid Metabolism: 18, 9
- Valine, leucine, and isoleucine metabolism: 18, 16
- Cysteine Metabolism: 17, 15
- Oxidative Phosphorylation: 17, 17
- Murein Recycling: 16, 15
- Starch and sucrose metabolism: 16, 13
- Butanoate metabolism: 16, 15
- Threonine and Lysine Metabolism: 16, 18
- Fatty Acid Metabolism: 16, 3
- Pyruvate metabolism: 15, 15
- Folate Metabolism: 14, 15
- Histidine metabolism: 14, 13
- Transport, solvent extrusion: 14, 2
- Nucleotides and nucleic acids: 13, 5
- Purine metabolism: 12, 7
- ATP-driven transport: 12, 18
- Pentose phosphate pathway: 12, 9
- Murein Biosynthesis: 12, 7
- Carbohydrate Metabolism: 11, 10
- Glycine and Serine Metabolism: 11, 12
- Pyrimidine metabolism: 10, 7
- Fructose and mannose metabolism: 9, 6
- Citric Acid Cycle: 9, 12
- Carbohydrates and related molecules: 9, 7
- Alternate Carbon and Nitrogen source, Amines and Polyamines Metabolism: 9, 1
- Nitrogen metabolism: 8, 7
- Iron uptake and metabolism: 8, 5
- Glutamate metabolism: 8, 14
- Metabolite Repair: 8, 1
- Energy Production and Conversion: 7, 6
- Lysine biosynthesis: 7, 6
- Sterol Biosynthesis: 7, 4
- Mannan Metabolism: 7, 1
- Transport of unknown mechanism: 6, 0
- Alanine and Aspartate Metabolism: 6, 8
- Redox Metabolism: 6, 4
- Cell Wall/Membrane/Envelope Metabolism: 6, 6
- Folate biosynthesis: 6, 5
- Valine, leucine and isoleucine degradation: 6, 7
- Central Metabolism: 5, 2
- Transport, ABC system: 5, 11
- Methylglyoxal Metabolism: 5, 8
- Nucleotides: 5, 3
- Aromatic Compound degradation: 5, 2
- Glycine, serine and threonine metabolism: 5, 7
- PEP-dependent transporter: 5, 10
- Galactose metabolism: 5, 4
- Xenobiotic tolerance: 5, 1
- Fatty acid activation: 5, 1
- Anaplerotic Reactions: 5, 4
- NAD Metabolism: 5, 4
- Lipids: 4, 6
- Selenoamino acid metabolism: 4, 3
- Phenylalanine, tyrosine and tryptophan biosynthesis: 4, 5
- Pyrimidine catabolism: 4, 3
- Polyprenyl Metabolism: 4, 1
- Fatty acid synthesis: 4, 6
- Secondary transporters: 4, 2
- Amino acid metabolism: Valine, Leucine and Isoleucine biosynthesis: 3, 5
- Riboflavin metabolism: 3, 5
- Purine metabolism (De novo): 3, 4
- Glycerolipid metabolism: 3, 4
- Lipid Metabolism: 3, 3
- Cell Envelope Biosynthesis, Cellulose Metabolism: 3, 1
- Glyoxylate and dicarboxylate metabolism: 3, 3
- One carbon pool by folate: 3, 2
- Inositol phosphate metabolism: 3, 2
- Glycolysis: 2, 1
- Vitamins and Cofactor Biosynthesis: 2, 1
- Coenzymes and prosthetic groups: 2, 2
- Tryptophan metabolism: 2, 3
- Other Amino Acid Metabolism: 2, 4
- Sulfur metabolism: 2, 1
- Aromatic Compounds Degradation, B Ketoadipate pathway: 2, 1
- Membrane bioenergetics: 2, 2
- Phosphate and sulfur: 2, 0
- Cholesterol metabolism: 2, 3
- Terpenoid backbone biosynthesis: 2, 1
- Lysine metabolism: 2, 1
- Glyoxylate Metabolism: 2, 2
- Glutathione metabolism: 2, 2
- Mannitol Metabolism: 2, 1
- Nicotinate and nicotinamide metabolism: 2, 1
- Biomass and maintenance functions: 2, 2
- TCA cycle: 2, 4
- Gluconeogenesis: 2, 3
- Aminosugar metabolism: 2, 3
- Urea cycle and metabolism of amino groups: 1, 1
- Aminosugars metabolism: 1, 1
- Alternate Carbon, Butanediol Metabolism: 1, 4
- Pyruvate Met: 1, 1
- Vitamins & Cofactor Biosynthesis: 1, 1
- Amino acid metabolism: Cysteine and Methionine metabolism: 1, 1
- IMP Biosynthesis: 1, 2
- Pentose and glucuronate interconversions: 1, 1
- Other function: 1, 1
- Alternate Carbon and Nitrogen source, D Amino acids Metabolism: 1, 0
- Alternate Carbon, Ascorbate and Aldarate Metabolism: 1, 1
- Methionine Salvage: 1, 0
- Fatty Acid Degradation: 1, 1
- Lysine degradation: 1, 0
- Vitamin B12 and protoheme metabolism: 1, 0
- Photorespiration/Glyoxylate Degredation: 1, 1
- Calvin cycle/Pentose phosphate pathway: 1, 0
- Hydrogen production: 1, 0
- Phenylacetyl-CoA pathway: 1, 1
- Teichoic acid biosynthesis: 1, 1
- Sulfite metabolism: 1, 0
- Aromatic Compounds Degradation, Toluene Pathway: 1, 0
- Citrate cycle (TCA cycle): 1, 1
- Stickland Reaction: 1, 1
- Fatty acid elongation: 1, 5
- Membrane Metabolism: 1, 1
- Alanine, aspartate and glutamate metabolism: 1, 0
- Cofactor biosynthesis: Folate biosynthesis: 1, 2
- Other: 1, 0
- Ubiquinone and other terpenoid-quinone biosynthesis: 1, 0
- ORN transport: 1, 1
- Vitamin B6 metabolism: 1, 0
- Phenylalanine metabolism: 1, 0
- Pyruvate metabolism/TCA Reactions: 1, 1
- Aromatic Compounds Degradation, Homogentisate pathway: 1, 0
- Pantothenate and CoA biosynthesis: 1, 0
- Propanoate metabolism: 1, 1
- CoA Biosynthesis: 1, 1
- Translation: 1, 2
- Raffinose Metabolism: 1, 2
- Alternate Carbon source: 1, 1
- ROS Detoxification: 1, 1
- Oxidoreduction of electron transfer metabolites: 1, 2
- MAL transport: 1, 0
- Thiamine metabolism: 1, 1
- Amino sugar and nucleotide sugar metabolism: 1, 1
- Peptidoglycan Metabolism: 1, 0
- UREA CYCLE: 1, 6
- Channel-type facilitator: 1, 2

Biomass reaction Biomass reaction: 0.000223 10-Formyltetrahydrofolate + 0.513689 L-Alanine + 0.000223 S-Adenosyl-L-methionine + 0.295792 L-Arginine + 0.241055 L-Asparagine + 0.241055 L-Aspartate + 54.1248 ATP + 0.005205 Calcium + 0.005205 Chloride + 0.000576 Coenzyme A + 0.0001 Co2+ + 0.133508 CTP + 0.000709 Copper + 0.09158 L-Cysteine + 0.026166 DATP + 0.027017 DCTP + 0.027017 DGTP + 0.026166 DTTP + 0.000223 Flavin adenine dinucleotide oxidized + 0.006715 Fe2+ + 0.007808 Iron (Fe3+) + 0.26316 L-Glutamine + 0.26316 L-Glutamate + 0.612638 Glycine + 0.215096 GTP + 48.6015 H2O + 0.094738 L-Histidine + 0.290529 L-Isoleucine + 0.195193 Potassium + 0.450531 L-Leucine + 0.343161 L-Lysine + 0.153686 L-Methionine + 0.008675 Magnesium + 0.000223 5,10-Methylenetetrahydrofolate + 0.000691 Manganese + 0.0001 Menaquinol 8 + 0.001831 Nicotinamide adenine dinucleotide + 0.000447 Nicotinamide adenine dinucleotide phosphate + 0.185265 L-Phenylalanine + 0.221055 L-Proline + 0.000223 Pyridoxal 5'-phosphate + 0.000223 Riboflavin C17H20N4O6 + 0.215792 L-Serine + 0.004338 Sulfate + 0.000223 5,6,7,8-Tetrahydrofolate + 0.000223 Thiamine diphosphate + 0.253687 L-Threonine + 0.056843 L-Tryptophan + 0.137896 L-Tyrosine + 0.1 Undecaprenyl-diphospho-N-acetylmuramoyl-(N-acetylglucosamine)-L-ala-D-glu-meso-2,6-diaminopimeloyl-D-ala-D-ala + 0.144104 UTP + 0.423162 L-Valine + 0.000341 Zinc => 53.95 ADP + 53.95 H+ + 53.9457 Phosphate + 0.773903 Diphosphate